# Cardiolipin Biosynthesis CL(i-15:0/i-16:0/17:0/25:0) (PW604114)

Organism: Bos taurus
Category: Metabolic
Propagated by homology from PW465170

## Description
Cardiolipin (CL) is an important component of the inner mitochondrial membrane where it constitutes about 20% of the total lipid composition. It is essential for the optimal function of numerous enzymes that are involved in mitochondrial energy metabolism (Wikipedia). Cardiolipin biosynthesis occurs mainly in the mitochondria, but there also exists an alternative synthesis route for CDP-diacylglycerol that takes place in the endoplasmic reticulum. This second route may supplement this pathway. All membrane-localized enzymes are coloured dark green in the image. First, dihydroxyacetone phosphate (or glycerone phosphate) from glycolysis is used by the cytosolic enzyme glycerol-3-phosphate dehydrogenase [NAD(+)] to synthesize sn-glycerol 3-phosphate. Second, the mitochondrial outer membrane enzyme glycerol-3-phosphate acyltransferase esterifies an acyl-group to the sn-1 position of sn-glycerol 3-phosphate to form 1-acyl-sn-glycerol 3-phosphate (lysophosphatidic acid or LPA). Third, the enzyme 1-acyl-sn-glycerol-3-phosphate acyltransferase converts LPA into phosphatidic acid (PA or 1,2-diacyl-sn-glycerol 3-phosphate) by esterifying an acyl-group to the sn-2 position of the glycerol backbone. PA is then transferred to the inner mitochondrial membrane to continue cardiolipin synthesis. Fourth, magnesium-dependent phosphatidate cytidylyltransferase catalyzes the conversion of PA into CDP-diacylglycerol. Fifth, CDP-diacylglycerol--glycerol-3-phosphate 3-phosphatidyltransferase synthesizes phosphatidylglycerophosphate (PGP). Sixth, phosphatidylglycerophosphatase and protein-tyrosine phosphatase dephosphorylates PGP to form phosphatidylglycerol (PG). Last, cardiolipin synthase catalyzes the synthesis of cardiolipin by transferring a phosphatidyl group from a second CDP-diacylglycerol to PG. It requires a divalent metal cation cofactor.

## Reactions among these elements
1. Dihydroxyacetone phosphate + NADH => Glycerol 3-phosphate + NAD; enzyme: Glycerol-3-phosphate dehydrogenase [NAD(+)], cytoplasmic (GPD1)
2. Isopentadecanoyl-CoA + Glycerol 3-phosphate => Coenzyme A + LysoPA(i-15:0/0:0); enzyme: Glycerol-3-phosphate acyltransferase

## Proteins
Glycerol-3-phosphate dehydrogenase [NAD(+)], cytoplasmic (GPD1, Q5EA88); Glycerol-3-phosphate dehydrogenase [NAD(+)], cytoplasmic (GPD1, Q2HJE6); Phosphatidate cytidylyltransferase 2 (CDS2, A0JNC1); CDP-diacylglycerol--glycerol-3-phosphate 3-phosphatidyltransferase, mitochondrial (PGS1, Q2KJ28); Glycerol-3-phosphate acyltransferase; 1-Acyl-sn-glycerol-3-phosphate acyltransferase epsilon; Phosphatidylglycerophosphatase and protein-tyrosine phosphatase 1; Cardiolipin synthase

## Genes in the diagram
GPAM, AGPAT4, PTPMT1, CRLS1

## Metabolites
CDP-DG(i-15:0/i-16:0); Coenzyme A; Cytidine monophosphate; Cytidine triphosphate; Dihydroxyacetone phosphate; Glycerol 3-phosphate; Hydrogen Ion; Isohexadecanoyl-CoA; Isopentadecanoyl-CoA; LysoPA(i-15:0/0:0); NAD; NADH; PG(16:0/16:0); Phosphate; Pyrophosphate; Water